Inositol phosphate metabolism in an organism or community that the file does not name
Subsystem of SR_RA_Cellulose (itsamit/BovineGut), a genome-scale metabolic model of an organism or community that the file does not name. It holds 7 reactions and 8 genes.
The model file names no subsystems; reactions are grouped by the subsystem or pathway that their identifiers have in BiGG, VMH, KEGG or MetaCyc, so a group may be only a fragment of its pathway.

1. ATP:1D-myo-inositol-1,3,4-trisphosphate 5-phosphotransferase (rxn02456_c0sr), EC 2.7.1.134, 2.7.1.159
   Inositol 1,3,4-trisphosphate + ATP <-> Inositol 1,3,4,5-tetrakisphosphate + ADP  (c0sr)
   Genes: fig|6666666.1104745.peg.193 or fig|6666666.1104745.peg.1081

2. ATP:1D-myo-inositol-1,4,5-trisphosphate 3-phosphotransferase (rxn02460_c0sr), EC 2.7.1.127
   Ins(1,4,5)P3 + ATP <-> ADP + Inositol 1,3,4,5-tetrakisphosphate  (c0sr)
   Genes: fig|6666666.1104745.peg.2172

3. ATP:1D-myo-inositol-1,3,4-trisphosphate 6-phosphotransferase (rxn02457_c0sr), EC 2.7.1.159
   ATP + Inositol 1,3,4-trisphosphate <-> Inositol 1,3,4,6-tetrakisphosphate + ADP  (c0sr)
   Genes: fig|6666666.1104745.peg.193 or fig|6666666.1104745.peg.1081

4. 3D 3 54 Trihydroxycyclohexane 1 2 dione acylhydrolase decyclizing (rxn12147_c0sr), EC 3.7.1.-, 3.7.1.22
   DKDI + H2O -> 5-Deoxy glucuronic acid + H+  (c0sr)
   Genes: fig|6666666.1104745.peg.1707

5. ATP:1D-myo-inositol-1,3,4-trisphosphate 5-phosphotransferase (rxn02456_c0ra), EC 2.7.1.134, 2.7.1.159
   Inositol 1,3,4-trisphosphate + ATP <-> Inositol 1,3,4,5-tetrakisphosphate + ADP  (c0ra)
   Genes: fig|6666666.1104744.peg.1260 or fig|6666666.1104744.peg.4226 or fig|6666666.1104744.peg.2429

6. ATP:1D-myo-inositol-1,3,4-trisphosphate 6-phosphotransferase (rxn02457_c0ra), EC 2.7.1.159
   ATP + Inositol 1,3,4-trisphosphate <-> Inositol 1,3,4,6-tetrakisphosphate + ADP  (c0ra)
   Genes: fig|6666666.1104744.peg.2429 or fig|6666666.1104744.peg.1260 or fig|6666666.1104744.peg.4226

7. myo inositol hexakisphosphate 4 phosphohydrolase (rxn02418_c0ra), EC 3.1.3.26, 3.1.3.62
   Phytate + H2O <-> Inositol 1,2,3,5,6-pentakisphosphate + Phosphate + H+  (c0ra)
   Genes: fig|6666666.1104744.peg.1937